One subsystem of modelKMX_PH20 (edkerk/pcSecYeastSpecies), a genome-scale metabolic model of an organism or community that the file does not name: 21473 reactions and 269 genes (part 76 of 102).
The model file names no subsystems; reactions are grouped by the subsystem or pathway that their identifiers have in BiGG, VMH, KEGG or MetaCyc, so a group may be only a fragment of its pathway.

- H2O[endoplasmic reticulum] + GTP [endoplasmic reticulum] + KLMA_70117_DSB [endoplasmic reticulum] -> H+[endoplasmic reticulum] + GDP [endoplasmic reticulum] + phosphate [endoplasmic reticulum] + KLMA_70117_DSB_COP_coated [endoplasmic reticulum]. KLMA_70117_DSB_COPII_TransM_ERGL1B_sec_Sec12p_Sar1p_Sec23p_Sec24p_Bet1p_Bos1p_complex Pre budding complex forming for soluble proteins, no gene assigned.
- KLMA_70117_DSB_COP_coated [endoplasmic reticulum] -> KLMA 70117 DSB COP coated [cytoplasm]. KLMA_70117_DSB_COPII_common_ERGLA_Sec12p_Sar1p_Sec23p_Sec24p_Erv29p COPII formation, no gene assigned.
- H2O [cytoplasm] + GTP [cytoplasm] + KLMA 70117 DSB COP coated [cytoplasm] -> H+ [cytoplasm] + phosphate [cytoplasm] + GDP [cytoplasm] + KLMA 70117 DSB[Golgi] [Golgi]. KLMA_70117_DSB_COPII_common_ERGLA_Ypt1p_Uso1p_bug1p_Bet3p_Bet5p_Trs20p_Trs23p_Trs31p_Trs33p COPII fusion, no gene assigned.
- 140 H2O[endoplasmic reticulum] + 140 ATP [endoplasmic reticulum] + KLMA_70241_OG_M1_misf2 [endoplasmic reticulum] -> 140 H+[endoplasmic reticulum] + 140 phosphate [endoplasmic reticulum] + 140 ADP [endoplasmic reticulum] + KLMA_70241_OG_M1_misfolding_acc [endoplasmic reticulum]. KLMA 70241 OG M1 cycle accumulation sec acc kar2p complex, no gene assigned.
- 80 H2O[endoplasmic reticulum] + 80 ATP [endoplasmic reticulum] + KLMA_70250_misf2 [endoplasmic reticulum] -> 80 H+[endoplasmic reticulum] + 80 phosphate [endoplasmic reticulum] + 80 ADP [endoplasmic reticulum] + KLMA_70250_misfolding_acc [endoplasmic reticulum]. KLMA 70250 cycle accumulation sec acc kar2p complex, no gene assigned.
- 110 H2O[endoplasmic reticulum] + 110 ATP [endoplasmic reticulum] + KLMA_70279_misf2 [endoplasmic reticulum] -> 110 H+[endoplasmic reticulum] + 110 phosphate [endoplasmic reticulum] + 110 ADP [endoplasmic reticulum] + KLMA_70279_misfolding_acc [endoplasmic reticulum]. KLMA 70279 cycle accumulation sec acc kar2p complex, no gene assigned.
- 100 H2O[endoplasmic reticulum] + 100 ATP [endoplasmic reticulum] + KLMA_70378_OG_M1_misf2 [endoplasmic reticulum] -> 100 H+[endoplasmic reticulum] + 100 phosphate [endoplasmic reticulum] + 100 ADP [endoplasmic reticulum] + KLMA_70378_OG_M1_misfolding_acc [endoplasmic reticulum]. KLMA 70378 OG M1 cycle accumulation sec acc kar2p complex, no gene assigned.
- 20 H2O[endoplasmic reticulum] + 20 ATP [endoplasmic reticulum] + KLMA_80067_misf2 [endoplasmic reticulum] -> 20 H+[endoplasmic reticulum] + 20 phosphate [endoplasmic reticulum] + 20 ADP [endoplasmic reticulum] + KLMA_80067_misfolding_acc [endoplasmic reticulum]. KLMA 80067 cycle accumulation sec acc kar2p complex, no gene assigned.
- 80 H2O[endoplasmic reticulum] + 80 ATP [endoplasmic reticulum] + KLMA_80182_misf2 [endoplasmic reticulum] -> 80 H+[endoplasmic reticulum] + 80 phosphate [endoplasmic reticulum] + 80 ADP [endoplasmic reticulum] + KLMA_80182_misfolding_acc [endoplasmic reticulum]. KLMA 80182 cycle accumulation sec acc kar2p complex, no gene assigned.
- H2O[endoplasmic reticulum] + KLMA_80362_GPI_G6_misf_G3 [endoplasmic reticulum] -> 6-O-2-O-alpha-D-mannosyl-(1-2)-{alpha-D-mannosyl-2-O-((2-aminoethyl)phosphoryl)-(1-2)-alpha-D-mannosyl-(1-6)-2-O-((2-aminoethyl)phosphoryl)-alpha-D-mannosyl-(1-4)-alpha-D-glucosaminyl}-O-inositol-P-ceramide C (C26) [endoplasmic reticulum] + KLMA_80362_GPI_G6_misf_G4 [endoplasmic reticulum]. KLMA 80362 GPI G6 GPImisfoldII, no gene assigned.
- 60 H2O[endoplasmic reticulum] + 60 ATP [endoplasmic reticulum] + KLMA_80362_GPI_G6_misf2 [endoplasmic reticulum] -> 60 H+[endoplasmic reticulum] + 60 phosphate [endoplasmic reticulum] + 60 ADP [endoplasmic reticulum] + KLMA_80362_GPI_G6_misfolding_acc [endoplasmic reticulum]. KLMA 80362 GPI G6 cycle accumulation sec acc kar2p complex, no gene assigned.
- 2 H2O[endoplasmic reticulum] + KLMA_10063_M9_misf_G1 [endoplasmic reticulum] -> 2 D-mannose [endoplasmic reticulum] + KLMA_10063_M9_misf_G2 [endoplasmic reticulum]. KLMA_10063_M9_ER demanosylation_s_ERAD3A_sec_Mns1p_complex, no gene assigned.
- 2 H2O[endoplasmic reticulum] + KLMA_10063_M9_misf_G2 [endoplasmic reticulum] -> 2 D-mannose [endoplasmic reticulum] + KLMA_10063_M9_misf_G3 [endoplasmic reticulum]. KLMA_10063_M9_ERNG_FL_NG_Htm1p_Pdi1P complex ER demanosylation, no gene assigned.
- 80 H2O[endoplasmic reticulum] + 80 ATP [endoplasmic reticulum] + KLMA_10063_M9_misf2 [endoplasmic reticulum] -> 80 H+[endoplasmic reticulum] + 80 phosphate [endoplasmic reticulum] + 80 ADP [endoplasmic reticulum] + KLMA_10063_M9_misfolding_acc [endoplasmic reticulum]. KLMA 10063 M9 cycle accumulation sec acc kar2p complex, no gene assigned.
- 60 H2O[endoplasmic reticulum] + 60 ATP [endoplasmic reticulum] + KLMA_10595_misf2 [endoplasmic reticulum] -> 60 H+[endoplasmic reticulum] + 60 phosphate [endoplasmic reticulum] + 60 ADP [endoplasmic reticulum] + KLMA_10595_misfolding_acc [endoplasmic reticulum]. KLMA 10595 cycle accumulation sec acc kar2p complex, no gene assigned.
- H2O[endoplasmic reticulum] + KLMA_30116_GPI_G6_M9_misf_G1 [endoplasmic reticulum] -> D-mannose [endoplasmic reticulum] + KLMA_30116_GPI_G6_M9_misf_G2 [endoplasmic reticulum]. KLMA_30116_GPI_G6_M9_ER demanosylation_s_ERAD3A_sec_Mns1p_complex, no gene assigned.
- H2O[endoplasmic reticulum] + KLMA_30116_GPI_G6_M9_misf_G2 [endoplasmic reticulum] -> D-mannose [endoplasmic reticulum] + KLMA_30116_GPI_G6_M9_misf_G3 [endoplasmic reticulum]. KLMA_30116_GPI_G6_M9_ERNG_FL_NG_Htm1p_Pdi1P complex ER demanosylation, no gene assigned.
- H2O[endoplasmic reticulum] + KLMA_30116_GPI_G6_M9_misf_G3 [endoplasmic reticulum] -> 6-O-2-O-alpha-D-mannosyl-(1-2)-{alpha-D-mannosyl-2-O-((2-aminoethyl)phosphoryl)-(1-2)-alpha-D-mannosyl-(1-6)-2-O-((2-aminoethyl)phosphoryl)-alpha-D-mannosyl-(1-4)-alpha-D-glucosaminyl}-O-inositol-P-ceramide C (C26) [endoplasmic reticulum] + KLMA_30116_GPI_G6_M9_misf_G4 [endoplasmic reticulum]. KLMA 30116 GPI G6 M9 GPImisfoldII, no gene assigned.
- 50 H2O[endoplasmic reticulum] + 50 ATP [endoplasmic reticulum] + KLMA_30116_GPI_G6_M9_misf2 [endoplasmic reticulum] -> 50 H+[endoplasmic reticulum] + 50 phosphate [endoplasmic reticulum] + 50 ADP [endoplasmic reticulum] + KLMA_30116_GPI_G6_M9_misfolding_acc [endoplasmic reticulum]. KLMA 30116 GPI G6 M9 cycle accumulation sec acc kar2p complex, no gene assigned.
- 2 H2O[endoplasmic reticulum] + KLMA_40522_OG_M1_M9_misf_G1 [endoplasmic reticulum] -> 2 D-mannose [endoplasmic reticulum] + KLMA_40522_OG_M1_M9_misf_G2 [endoplasmic reticulum]. KLMA_40522_OG_M1_M9_ER demanosylation_s_ERAD3A_sec_Mns1p_complex, no gene assigned.
- 2 H2O[endoplasmic reticulum] + KLMA_40522_OG_M1_M9_misf_G2 [endoplasmic reticulum] -> 2 D-mannose [endoplasmic reticulum] + KLMA_40522_OG_M1_M9_misf_G3 [endoplasmic reticulum]. KLMA_40522_OG_M1_M9_ERNG_FL_NG_Htm1p_Pdi1P complex ER demanosylation, no gene assigned.
- 240 H2O[endoplasmic reticulum] + 240 ATP [endoplasmic reticulum] + KLMA_40522_OG_M1_M9_misf2 [endoplasmic reticulum] -> 240 H+[endoplasmic reticulum] + 240 phosphate [endoplasmic reticulum] + 240 ADP [endoplasmic reticulum] + KLMA_40522_OG_M1_M9_misfolding_acc [endoplasmic reticulum]. KLMA 40522 OG M1 M9 cycle accumulation sec acc kar2p complex, no gene assigned.
- H2O[endoplasmic reticulum] + KLMA_50194_M9_misf_G1 [endoplasmic reticulum] -> D-mannose [endoplasmic reticulum] + KLMA_50194_M9_misf_G2 [endoplasmic reticulum]. KLMA_50194_M9_ER demanosylation_s_ERAD3A_sec_Mns1p_complex, no gene assigned.
- H2O[endoplasmic reticulum] + KLMA_50194_M9_misf_G2 [endoplasmic reticulum] -> D-mannose [endoplasmic reticulum] + KLMA_50194_M9_misf_G3 [endoplasmic reticulum]. KLMA_50194_M9_ERNG_FL_NG_Htm1p_Pdi1P complex ER demanosylation, no gene assigned.
- 40 H2O[endoplasmic reticulum] + 40 ATP [endoplasmic reticulum] + KLMA_50194_M9_misf2 [endoplasmic reticulum] -> 40 H+[endoplasmic reticulum] + 40 phosphate [endoplasmic reticulum] + 40 ADP [endoplasmic reticulum] + KLMA_50194_M9_misfolding_acc [endoplasmic reticulum]. KLMA 50194 M9 cycle accumulation sec acc kar2p complex, no gene assigned.
- 20 H2O[endoplasmic reticulum] + 20 ATP [endoplasmic reticulum] + KLMA_70068_misf2 [endoplasmic reticulum] -> 20 H+[endoplasmic reticulum] + 20 phosphate [endoplasmic reticulum] + 20 ADP [endoplasmic reticulum] + KLMA_70068_misfolding_acc [endoplasmic reticulum]. KLMA 70068 cycle accumulation sec acc kar2p complex, no gene assigned.
- 6 H2O[endoplasmic reticulum] + PH20_G3M9 [endoplasmic reticulum] -> 6 D-glucose[endoplasmic reticulum] + PH20_G2M9 [endoplasmic reticulum]. PH20_ERNG_FLI_NG_Cwh41p_complex ER Glycan trimming I, no gene assigned.
- 6 H2O[endoplasmic reticulum] + PH20_G2M9 [endoplasmic reticulum] -> 6 D-glucose[endoplasmic reticulum] + PH20_G1M9 [endoplasmic reticulum]. PH20_ERNG_FLII_NG_Rot2p_complex ER Glycan trimming II, no gene assigned.
- 6 H2O[endoplasmic reticulum] + PH20_G1M9 [endoplasmic reticulum] -> 6 D-glucose[endoplasmic reticulum] + PH20_M9 [endoplasmic reticulum]. PH20_ERNG_FLIII_NG_Rot2p_complex ER Glycan trimming III, no gene assigned.
- 6 H2O[endoplasmic reticulum] + PH20_M9 [endoplasmic reticulum] -> 6 D-mannose [endoplasmic reticulum] + PH20_M8 [endoplasmic reticulum]. PH20_ERNG_FLIV_NG_Mns1p_complex ER demanosylation I, no gene assigned.
- H2O[endoplasmic reticulum] + GTP [endoplasmic reticulum] + PH20_M8 [endoplasmic reticulum] -> H+[endoplasmic reticulum] + GDP [endoplasmic reticulum] + phosphate [endoplasmic reticulum] + PH20_M8_COP_coated [endoplasmic reticulum]. PH20_M8_s_COPII_normal_ERGL1A_sec_Sec12p_Sar1p_Sec23p_Sec24p_Erv29p_Bet1p_Bos1p_complex Pre budding complex forming for soluble proteins, no gene assigned.
- PH20_M8_COP_coated [endoplasmic reticulum] -> PH20_M8_COP_coated [cytoplasm]. PH20_M8_COPII_common_ERGLA_Sec12p_Sar1p_Sec23p_Sec24p_Erv29p COPII formation, no gene assigned.
- H2O [cytoplasm] + GTP [cytoplasm] + PH20_M8_COP_coated [cytoplasm] -> H+ [cytoplasm] + phosphate [cytoplasm] + GDP [cytoplasm] + PH20_M8 [Golgi]. PH20_M8_COPII_common_ERGLA_Ypt1p_Uso1p_bug1p_Bet3p_Bet5p_Trs20p_Trs23p_Trs31p_Trs33p COPII fusion, no gene assigned.
- 14 H2O[endoplasmic reticulum] + 14 ATP [endoplasmic reticulum] + PH20_M9 [endoplasmic reticulum] -> 14 H+[endoplasmic reticulum] + 14 phosphate [endoplasmic reticulum] + 14 ADP [endoplasmic reticulum] + PH20_M9_misf [endoplasmic reticulum]. PH20 M9 ERAD misfold sec Kar2p complex, no gene assigned.
- 6 H2O[endoplasmic reticulum] + PH20_M9_misf_G1 [endoplasmic reticulum] -> 6 D-mannose [endoplasmic reticulum] + PH20_M9_misf_G2 [endoplasmic reticulum]. PH20_M9_ER demanosylation_s_ERAD3A_sec_Mns1p_complex, no gene assigned.
- 6 H2O[endoplasmic reticulum] + PH20_M9_misf_G2 [endoplasmic reticulum] -> 6 D-mannose [endoplasmic reticulum] + PH20_M9_misf_G3 [endoplasmic reticulum]. PH20_M9_ERNG_FL_NG_Htm1p_Pdi1P complex ER demanosylation, no gene assigned.
- 140 H2O[endoplasmic reticulum] + 140 ATP [endoplasmic reticulum] + PH20_M9_misf2 [endoplasmic reticulum] -> 140 H+[endoplasmic reticulum] + 140 phosphate [endoplasmic reticulum] + 140 ADP [endoplasmic reticulum] + PH20_M9_misfolding_acc [endoplasmic reticulum]. PH20 M9 cycle accumulation sec acc kar2p complex, no gene assigned.
- H2O [cytoplasm] + PH20_translocate_3 [cytoplasm] -> PH20 [endoplasmic reticulum] + PH20_sp [endoplasmic reticulum]. PH20 Signal peptidase, no gene assigned.
- 6 Glucose(3)Mannose(9)GlucoseNAc(2)-PP-dolichol [endoplasmic reticulum] + PH20 [endoplasmic reticulum] -> 6 dolichyl phosphate[endoplasmic reticulum] + PH20_G3M9 [endoplasmic reticulum]. PH20_ERNG_NG_OSTC_complex ER N-glycosylation, no gene assigned.
- PH20_sp [endoplasmic reticulum] -> PH20_sp [cytoplasm]. PH20_export sp to cytosol, no gene assigned.
- 8 Ubiquitin for Transfer [cytoplasm] + PH20_M9_misf_G5 [endoplasmic reticulum] -> 8 Ubiquitin [cytoplasm] + PH20_M9_misf_G6 [cytoplasm]. PH20_M9_Survaliancecplx formation of misfoled protein_Yos9p_Hrd1p_Hrd3p, no gene assigned.
- PH20_M9_misf_G6 [cytoplasm] -> 12 N-acetyl-alpha-D-glucosamine 1-phosphate [cytoplasm] + 42 D-mannose [endoplasmic reticulum] + PH20_misfolding [cytoplasm]. PH20 M9 ERAD sec Dsk2p Rad23p Png1p Uba1p complex, no gene assigned.
- H2O [cytoplasm] + GTP [cytoplasm] + PH20_M8_GNG_G4_mature [Golgi] -> H+ [cytoplasm] + phosphate [cytoplasm] + GDP [cytoplasm] + PH20_M8_GNG_G4_mature [cell envelope]. PH20 M8 GNG G4 mature HDSVI Arf1p Pep12p Swa2p Chc1p Clc1p Apl4p Apl2p Apm1p Aps1p, no gene assigned.
- H2O [cytoplasm] + GTP [cytoplasm] + PH20_M8_GNG_G4_mature [cell envelope] -> H+ [cytoplasm] + phosphate [cytoplasm] + GDP [cytoplasm] + PH20_folding [extracellular]. PH20 M8 GNG G4 mature HDSVII Vps1p Chc1p Clc1p, no gene assigned.
- NADH [cytoplasm] + 2 ferricytochrome b5 [mitochondrion] -> H+ [mitochondrion] + NAD [mitochondrion] + 2 ferrocytochrome b5 [mitochondrion]. NADH:ferricytochrome-b5 oxidoreductase, encoded by KLMA_40343.
- H+ [mitochondrion] + NAD [mitochondrion] + 2 ferrocytochrome b5 [mitochondrion] -> NADH [cytoplasm] + 2 ferricytochrome b5 [mitochondrion]. NADH:ferricytochrome-b5 oxidoreductase, encoded by KLMA_40343.
- NADH [cytoplasm] + 2 ferricytochrome b5 [mitochondrion] -> H+ [mitochondrion] + NAD [mitochondrion] + 2 ferrocytochrome b5 [mitochondrion]. NADH:ferricytochrome-b5 oxidoreductase, encoded by KLMA_20468.
- H+ [mitochondrion] + NAD [mitochondrion] + 2 ferrocytochrome b5 [mitochondrion] -> NADH [cytoplasm] + 2 ferricytochrome b5 [mitochondrion]. NADH:ferricytochrome-b5 oxidoreductase, encoded by KLMA_20468.
- NADH [cytoplasm] + 2 ferricytochrome b5 [mitochondrion] -> H+ [mitochondrion] + NAD [mitochondrion] + 2 ferrocytochrome b5 [mitochondrion]. NADH:ferricytochrome-b5 oxidoreductase, encoded by KLMA_70262.
- H+ [mitochondrion] + NAD [mitochondrion] + 2 ferrocytochrome b5 [mitochondrion] -> NADH [cytoplasm] + 2 ferricytochrome b5 [mitochondrion]. NADH:ferricytochrome-b5 oxidoreductase, encoded by KLMA_70262.
- 6 H+ [mitochondrion] + 4 ferrocytochrome c [mitochondrion] + oxygen [mitochondrion] -> 6 H+ [cytoplasm] + 2 H2O [mitochondrion] + 4 ferricytochrome c [mitochondrion]. 4 ferrocytochrome c[m]+6 H+[m]+oxygen[m]=>4 ferricytochrome c[m]+6 H+[c]+2 H2O[m], encoded by KLMA_20798.
- 1.5 H+ [mitochondrion] + ubiquinol-6 [mitochondrion] + 2 ferricytochrome c [mitochondrion] -> 1.5 H+ [cytoplasm] + ubiquinone-6 [mitochondrion] + 2 ferrocytochrome c [mitochondrion]. 2 ferricytochrome c[m]+1.5 H+[m]+ubiquinol-6[m]=>2 ferrocytochrome c[m]+1.5 H+[c]+ubiquinone-6[m], encoded by KLMA_90003.
- 6 H+ [mitochondrion] + 4 ferrocytochrome c [mitochondrion] + oxygen [mitochondrion] -> 6 H+ [cytoplasm] + 2 H2O [mitochondrion] + 4 ferricytochrome c [mitochondrion]. 4 ferrocytochrome c[m]+6 H+[m]+oxygen[m]=>4 ferricytochrome c[m]+6 H+[c]+2 H2O[m], encoded by KLMA_90009.
- 1.5 H+ [mitochondrion] + ubiquinol-6 [mitochondrion] + 2 ferricytochrome c [mitochondrion] -> 1.5 H+ [cytoplasm] + ubiquinone-6 [mitochondrion] + 2 ferrocytochrome c [mitochondrion]. 2 ferricytochrome c[m]+1.5 H+[m]+ubiquinol-6[m]=>2 ferrocytochrome c[m]+1.5 H+[c]+ubiquinone-6[m], encoded by KLMA_30267.
- 6 H+ [mitochondrion] + 4 ferrocytochrome c [mitochondrion] + oxygen [mitochondrion] -> 6 H+ [cytoplasm] + 2 H2O [mitochondrion] + 4 ferricytochrome c [mitochondrion]. 4 ferrocytochrome c[m]+6 H+[m]+oxygen[m]=>4 ferricytochrome c[m]+6 H+[c]+2 H2O[m], encoded by KLMA_70307.
- 6 H+ [mitochondrion] + 4 ferrocytochrome c [mitochondrion] + oxygen [mitochondrion] -> 6 H+ [cytoplasm] + 2 H2O [mitochondrion] + 4 ferricytochrome c [mitochondrion]. 4 ferrocytochrome c[m]+6 H+[m]+oxygen[m]=>4 ferricytochrome c[m]+6 H+[c]+2 H2O[m], encoded by KLMA_90002.
- 6 H+ [mitochondrion] + 4 ferrocytochrome c [mitochondrion] + oxygen [mitochondrion] -> 6 H+ [cytoplasm] + 2 H2O [mitochondrion] + 4 ferricytochrome c [mitochondrion]. 4 ferrocytochrome c[m]+6 H+[m]+oxygen[m]=>4 ferricytochrome c[m]+6 H+[c]+2 H2O[m], encoded by KLMA_90011.
- 6 H+ [mitochondrion] + 4 ferrocytochrome c [mitochondrion] + oxygen [mitochondrion] -> 6 H+ [cytoplasm] + 2 H2O [mitochondrion] + 4 ferricytochrome c [mitochondrion]. 4 ferrocytochrome c[m]+6 H+[m]+oxygen[m]=>4 ferricytochrome c[m]+6 H+[c]+2 H2O[m], encoded by KLMA_80159.
- 6 H+ [mitochondrion] + 4 ferrocytochrome c [mitochondrion] + oxygen [mitochondrion] -> 6 H+ [cytoplasm] + 2 H2O [mitochondrion] + 4 ferricytochrome c [mitochondrion]. 4 ferrocytochrome c[m]+6 H+[m]+oxygen[m]=>4 ferricytochrome c[m]+6 H+[c]+2 H2O[m], encoded by KLMA_80322.
- 6 H+ [mitochondrion] + 4 ferrocytochrome c [mitochondrion] + oxygen [mitochondrion] -> 6 H+ [cytoplasm] + 2 H2O [mitochondrion] + 4 ferricytochrome c [mitochondrion]. 4 ferrocytochrome c[m]+6 H+[m]+oxygen[m]=>4 ferricytochrome c[m]+6 H+[c]+2 H2O[m], encoded by KLMA_40468.
- 6 H+ [mitochondrion] + 4 ferrocytochrome c [mitochondrion] + oxygen [mitochondrion] -> 6 H+ [cytoplasm] + 2 H2O [mitochondrion] + 4 ferricytochrome c [mitochondrion]. 4 ferrocytochrome c[m]+6 H+[m]+oxygen[m]=>4 ferricytochrome c[m]+6 H+[c]+2 H2O[m], encoded by KLMA_40467.
- 6 H+ [mitochondrion] + 4 ferrocytochrome c [mitochondrion] + oxygen [mitochondrion] -> 6 H+ [cytoplasm] + 2 H2O [mitochondrion] + 4 ferricytochrome c [mitochondrion]. 4 ferrocytochrome c[m]+6 H+[m]+oxygen[m]=>4 ferricytochrome c[m]+6 H+[c]+2 H2O[m], encoded by KLMA_40511.
- 6 H+ [mitochondrion] + 4 ferrocytochrome c [mitochondrion] + oxygen [mitochondrion] -> 6 H+ [cytoplasm] + 2 H2O [mitochondrion] + 4 ferricytochrome c [mitochondrion]. 4 ferrocytochrome c[m]+6 H+[m]+oxygen[m]=>4 ferricytochrome c[m]+6 H+[c]+2 H2O[m], encoded by KLMA_60198.
- acetyl-CoA [cytoplasm] + carboxybiotin-carboxyl-carrier protein [mitochondrion] -> malonyl-CoA [mitochondrion] + holo-[carboxylase] [mitochondrion]. Acetyl-CoA:carbon-dioxide ligase (ADP-forming), encoded by KLMA_60469.
- malonyl-CoA [mitochondrion] + holo-[carboxylase] [mitochondrion] -> acetyl-CoA [cytoplasm] + carboxybiotin-carboxyl-carrier protein [mitochondrion]. Acetyl-CoA:carbon-dioxide ligase (ADP-forming), encoded by KLMA_60469.
- acetyl-CoA [cytoplasm] + H2O [cytoplasm] + 3-methyl-2-oxobutanoate [cytoplasm] -> CoA [cytoplasm] + 2-isopropylmalate [cytoplasm] + H+ [extracellular]. acetyl-CoA:3-methyl-2-oxobutanoate C-acetyltransferase (thioester-hydrolysing, carboxymethyl-forming);, encoded by KLMA_50402.
- 2-isopropylmalate [cytoplasm] -> 2-isopropylmalate [mitochondrion]. diffusion: 2-isopropylmalate [m]<=>[c], encoded by KLMA_60040.
- 2-isopropylmalate [mitochondrion] -> 2-isopropylmalate [cytoplasm]. diffusion: 2-isopropylmalate [m]<=>[c], encoded by KLMA_60040.
- 2-isopropylmalate [cytoplasm] <-> 2-isopropylmalate [extracellular]. diffusion: 2-isopropylmalate[c]<=>[e], no gene assigned.
- 2-isopropylmalate [mitochondrion] -> 2-isopropylmalate [cytoplasm]. diffusion: 2-isopropylmalate [m]=>[c], encoded by KLMA_30208.
- acetyl-CoA [cytoplasm] + H2O [cytoplasm] + 3-methyl-2-oxobutanoate [cytoplasm] -> CoA [cytoplasm] + 2-isopropylmalate [cytoplasm] + H+ [extracellular]. acetyl-CoA:3-methyl-2-oxobutanoate C-acetyltransferase (thioester-hydrolysing, carboxymethyl-forming);, encoded by KLMA_60226.
- ATP [cytoplasm] + H2O [cytoplasm] + 4-aminobenzoate [cytoplasm] -> H+ [cytoplasm] + ADP [cytoplasm] + phosphate [cytoplasm] + 4-aminobenzoate [extracellular]. active diffusion: 4-aminobenzoate [c]=>[e], no gene assigned.
- 4-aminobenzoate [extracellular] -> 4-aminobenzoate [cytoplasm]. diffusion: 4-aminobenzoate [e]<=>[c], encoded by KLMA_20691.
- 4-aminobenzoate [cytoplasm] -> 4-aminobenzoate [extracellular]. diffusion: 4-aminobenzoate [e]<=>[c], encoded by KLMA_20691.
- 4-aminobenzoate [extracellular] -> 4-aminobenzoate [cytoplasm]. diffusion: 4-aminobenzoate [e]<=>[c], encoded by KLMA_60040.
- 4-aminobenzoate [cytoplasm] -> 4-aminobenzoate [extracellular]. diffusion: 4-aminobenzoate [e]<=>[c], encoded by KLMA_60040.
- 4-aminobenzoate [extracellular] -> 4-aminobenzoate [cytoplasm]. diffusion: 4-aminobenzoate [e]<=>[c], encoded by KLMA_20459.
- 4-aminobenzoate [cytoplasm] -> 4-aminobenzoate [extracellular]. diffusion: 4-aminobenzoate [e]<=>[c], encoded by KLMA_20459.
- 4-aminobenzoate [extracellular] -> 4-aminobenzoate [cytoplasm]. diffusion: 4-aminobenzoate [e]<=>[c], encoded by KLMA_80367.
- 4-aminobenzoate [cytoplasm] -> 4-aminobenzoate [extracellular]. diffusion: 4-aminobenzoate [e]<=>[c], encoded by KLMA_80367.
- 4-aminobenzoate [extracellular] -> 4-aminobenzoate [cytoplasm]. diffusion: 4-aminobenzoate [e]<=>[c], encoded by KLMA_50592.
- 4-aminobenzoate [cytoplasm] -> 4-aminobenzoate [extracellular]. diffusion: 4-aminobenzoate [e]<=>[c], encoded by KLMA_50592.
- 4-aminobenzoate [extracellular] -> 4-aminobenzoate [cytoplasm]. diffusion: 4-aminobenzoate [e]<=>[c], encoded by KLMA_10712.
- 4-aminobenzoate [cytoplasm] -> 4-aminobenzoate [extracellular]. diffusion: 4-aminobenzoate [e]<=>[c], encoded by KLMA_10712.
- 4-aminobenzoate [extracellular] -> 4-aminobenzoate [cytoplasm]. diffusion: 4-aminobenzoate [e]<=>[c], encoded by KLMA_50274.
- 4-aminobenzoate [cytoplasm] -> 4-aminobenzoate [extracellular]. diffusion: 4-aminobenzoate [e]<=>[c], encoded by KLMA_50274.
- ATP [cytoplasm] + H2O [cytoplasm] + adenosine [cytoplasm] -> H+ [cytoplasm] + ADP [cytoplasm] + phosphate [cytoplasm] + adenosine [extracellular]. active diffusion: adenosine [c]=>[e], encoded by KLMA_20471.
- ATP [cytoplasm] + H2O [cytoplasm] + adenosine [extracellular] -> H+ [cytoplasm] + ADP [cytoplasm] + phosphate [cytoplasm] + adenosine [cytoplasm]. active diffusion: adenosine [e]=>[c], encoded by KLMA_10655.
- ATP [cytoplasm] + H2O [cytoplasm] + adenosine [cytoplasm] -> H+ [cytoplasm] + ADP [cytoplasm] + phosphate [cytoplasm] + adenosine [extracellular]. active diffusion: adenosine [c]=>[e], encoded by KLMA_10655.
- ATP [cytoplasm] + H2O [cytoplasm] + adenosine [extracellular] -> H+ [cytoplasm] + ADP [cytoplasm] + phosphate [cytoplasm] + adenosine [cytoplasm]. active diffusion: adenosine [e]=>[c], encoded by KLMA_40244.
- ATP [cytoplasm] + H2O [cytoplasm] + adenosine [cytoplasm] -> H+ [cytoplasm] + ADP [cytoplasm] + phosphate [cytoplasm] + adenosine [extracellular]. active diffusion: adenosine [c]=>[e], encoded by KLMA_40244.
- ATP [cytoplasm] + H2O [cytoplasm] + adenosine [extracellular] -> H+ [cytoplasm] + ADP [cytoplasm] + phosphate [cytoplasm] + adenosine [cytoplasm]. active diffusion: adenosine [e]=>[c], encoded by KLMA_40245.
- ATP [cytoplasm] + H2O [cytoplasm] + adenosine [cytoplasm] -> H+ [cytoplasm] + ADP [cytoplasm] + phosphate [cytoplasm] + adenosine [extracellular]. active diffusion: adenosine [c]=>[e], encoded by KLMA_40245.
- ATP [cytoplasm] + H2O [cytoplasm] + adenosine [extracellular] -> H+ [cytoplasm] + ADP [cytoplasm] + phosphate [cytoplasm] + adenosine [cytoplasm]. active diffusion: adenosine [e]=>[c], encoded by KLMA_10653.
- ATP [cytoplasm] + H2O [cytoplasm] + adenosine [cytoplasm] -> H+ [cytoplasm] + ADP [cytoplasm] + phosphate [cytoplasm] + adenosine [extracellular]. active diffusion: adenosine [c]=>[e], encoded by KLMA_10653.
- H+ [cytoplasm] + adenosine [extracellular] -> adenosine [cytoplasm] + H+ [extracellular]. antiport: adenosine vs H+ [c]<=>[e], encoded by KLMA_30001.
- adenosine [cytoplasm] + H+ [extracellular] -> H+ [cytoplasm] + adenosine [extracellular]. antiport: adenosine vs H+ [c]<=>[e], encoded by KLMA_30001.
- H+ [cytoplasm] + adenosine [extracellular] -> adenosine [cytoplasm] + H+ [extracellular]. antiport: adenosine vs H+ [c]<=>[e], encoded by KLMA_50001.
- adenosine [cytoplasm] + H+ [extracellular] -> H+ [cytoplasm] + adenosine [extracellular]. antiport: adenosine vs H+ [c]<=>[e], encoded by KLMA_50001.
- H+ [cytoplasm] + adenosine [extracellular] -> adenosine [cytoplasm] + H+ [extracellular]. antiport: adenosine vs H+ [c]<=>[e], encoded by KLMA_50327.
- adenosine [cytoplasm] + H+ [extracellular] -> H+ [cytoplasm] + adenosine [extracellular]. antiport: adenosine vs H+ [c]<=>[e], encoded by KLMA_50327.
- H+ [cytoplasm] + adenosine [extracellular] -> adenosine [cytoplasm] + H+ [extracellular]. antiport: adenosine vs H+ [c]<=>[e], encoded by KLMA_60558.
- adenosine [cytoplasm] + H+ [extracellular] -> H+ [cytoplasm] + adenosine [extracellular]. antiport: adenosine vs H+ [c]<=>[e], encoded by KLMA_60558.
- H+ [cytoplasm] + adenosine [extracellular] -> adenosine [cytoplasm] + H+ [extracellular]. antiport: adenosine vs H+ [c]<=>[e], encoded by KLMA_70001.
- adenosine [cytoplasm] + H+ [extracellular] -> H+ [cytoplasm] + adenosine [extracellular]. antiport: adenosine vs H+ [c]<=>[e], encoded by KLMA_70001.
- H+ [cytoplasm] + adenosine [extracellular] -> adenosine [cytoplasm] + H+ [extracellular]. antiport: adenosine vs H+ [c]<=>[e], encoded by KLMA_50233.
- adenosine [cytoplasm] + H+ [extracellular] -> H+ [cytoplasm] + adenosine [extracellular]. antiport: adenosine vs H+ [c]<=>[e], encoded by KLMA_50233.
- H+ [cytoplasm] + adenosine [extracellular] -> adenosine [cytoplasm] + H+ [extracellular]. antiport: adenosine vs H+ [c]<=>[e], encoded by KLMA_30276.
- adenosine [cytoplasm] + H+ [extracellular] -> H+ [cytoplasm] + adenosine [extracellular]. antiport: adenosine vs H+ [c]<=>[e], encoded by KLMA_30276.
- H+ [cytoplasm] + adenosine [extracellular] -> adenosine [cytoplasm] + H+ [extracellular]. antiport: adenosine vs H+ [c]<=>[e], encoded by KLMA_40096.
- adenosine [cytoplasm] + H+ [extracellular] -> H+ [cytoplasm] + adenosine [extracellular]. antiport: adenosine vs H+ [c]<=>[e], encoded by KLMA_40096.
- H+ [cytoplasm] + adenosine [extracellular] -> adenosine [cytoplasm] + H+ [extracellular]. antiport: adenosine vs H+ [c]<=>[e], encoded by KLMA_20544.
- adenosine [cytoplasm] + H+ [extracellular] -> H+ [cytoplasm] + adenosine [extracellular]. antiport: adenosine vs H+ [c]<=>[e], encoded by KLMA_20544.
- H+ [cytoplasm] + adenosine [extracellular] -> adenosine [cytoplasm] + H+ [extracellular]. antiport: adenosine vs H+ [c]<=>[e], encoded by KLMA_20151.
- adenosine [cytoplasm] + H+ [extracellular] -> H+ [cytoplasm] + adenosine [extracellular]. antiport: adenosine vs H+ [c]<=>[e], encoded by KLMA_20151.
- H+ [cytoplasm] + adenosine [extracellular] -> adenosine [cytoplasm] + H+ [extracellular]. antiport: adenosine vs H+ [c]<=>[e], encoded by KLMA_80174.
- adenosine [cytoplasm] + H+ [extracellular] -> H+ [cytoplasm] + adenosine [extracellular]. antiport: adenosine vs H+ [c]<=>[e], encoded by KLMA_80174.
- H+ [cytoplasm] + adenosine [extracellular] -> adenosine [cytoplasm] + H+ [extracellular]. antiport: adenosine vs H+ [c]<=>[e], encoded by KLMA_40084.
- adenosine [cytoplasm] + H+ [extracellular] -> H+ [cytoplasm] + adenosine [extracellular]. antiport: adenosine vs H+ [c]<=>[e], encoded by KLMA_40084.
- H+ [cytoplasm] + adenosine [extracellular] -> adenosine [cytoplasm] + H+ [extracellular]. antiport: adenosine vs H+ [c]<=>[e], encoded by KLMA_50139.
- adenosine [cytoplasm] + H+ [extracellular] -> H+ [cytoplasm] + adenosine [extracellular]. antiport: adenosine vs H+ [c]<=>[e], encoded by KLMA_50139.
- H+ [cytoplasm] + adenosine [extracellular] -> adenosine [cytoplasm] + H+ [extracellular]. antiport: adenosine vs H+ [c]<=>[e], encoded by KLMA_10519.
- adenosine [cytoplasm] + H+ [extracellular] -> H+ [cytoplasm] + adenosine [extracellular]. antiport: adenosine vs H+ [c]<=>[e], encoded by KLMA_10519.
- H+ [cytoplasm] + adenosine [extracellular] -> adenosine [cytoplasm] + H+ [extracellular]. antiport: adenosine vs H+ [c]<=>[e], encoded by KLMA_10008.
- adenosine [cytoplasm] + H+ [extracellular] -> H+ [cytoplasm] + adenosine [extracellular]. antiport: adenosine vs H+ [c]<=>[e], encoded by KLMA_10008.
- H+ [cytoplasm] + adenosine [extracellular] -> adenosine [cytoplasm] + H+ [extracellular]. antiport: adenosine vs H+ [c]<=>[e], encoded by KLMA_10010.
- adenosine [cytoplasm] + H+ [extracellular] -> H+ [cytoplasm] + adenosine [extracellular]. antiport: adenosine vs H+ [c]<=>[e], encoded by KLMA_10010.
- H+ [cytoplasm] + adenosine [extracellular] -> adenosine [cytoplasm] + H+ [extracellular]. antiport: adenosine vs H+ [c]<=>[e], encoded by KLMA_40087.
- adenosine [cytoplasm] + H+ [extracellular] -> H+ [cytoplasm] + adenosine [extracellular]. antiport: adenosine vs H+ [c]<=>[e], encoded by KLMA_40087.
- H+ [cytoplasm] + adenosine [extracellular] -> adenosine [cytoplasm] + H+ [extracellular]. antiport: adenosine vs H+ [c]<=>[e], encoded by KLMA_10789.
- adenosine [cytoplasm] + H+ [extracellular] -> H+ [cytoplasm] + adenosine [extracellular]. antiport: adenosine vs H+ [c]<=>[e], encoded by KLMA_10789.
- H+ [cytoplasm] + adenosine [extracellular] -> adenosine [cytoplasm] + H+ [extracellular]. antiport: adenosine vs H+ [c]<=>[e], encoded by KLMA_40627.
- adenosine [cytoplasm] + H+ [extracellular] -> H+ [cytoplasm] + adenosine [extracellular]. antiport: adenosine vs H+ [c]<=>[e], encoded by KLMA_40627.
- H+ [cytoplasm] + adenosine [extracellular] -> adenosine [cytoplasm] + H+ [extracellular]. antiport: adenosine vs H+ [c]<=>[e], encoded by KLMA_80071.
- adenosine [cytoplasm] + H+ [extracellular] -> H+ [cytoplasm] + adenosine [extracellular]. antiport: adenosine vs H+ [c]<=>[e], encoded by KLMA_80071.
- H+ [cytoplasm] + adenosine [extracellular] -> adenosine [cytoplasm] + H+ [extracellular]. antiport: adenosine vs H+ [c]<=>[e], encoded by KLMA_10009.
- adenosine [cytoplasm] + H+ [extracellular] -> H+ [cytoplasm] + adenosine [extracellular]. antiport: adenosine vs H+ [c]<=>[e], encoded by KLMA_10009.
- adenosine [extracellular] -> adenosine [cytoplasm]. diffusion: adenosine [e]<=>[c], encoded by KLMA_30234.
- adenosine [cytoplasm] -> adenosine [extracellular]. diffusion: adenosine [e]<=>[c], encoded by KLMA_30234.
- ATP [cytoplasm] + H2O [cytoplasm] + butanoic acid [cytoplasm] -> H+ [cytoplasm] + ADP [cytoplasm] + phosphate [cytoplasm] + butanoic acid [extracellular]. active diffusion: butanoic acid [c]=>[e], encoded by KLMA_20644.
- butanoic acid [extracellular] -> butanoic acid [cytoplasm]. diffusion: butanoic acid [e]<=>[c], encoded by KLMA_20691.
- ATP [cytoplasm] + H2O [cytoplasm] + butanoic acid [cytoplasm] -> H+ [cytoplasm] + ADP [cytoplasm] + phosphate [cytoplasm] + butanoic acid [extracellular]. active diffusion: butanoic acid [c]=>[e], encoded by KLMA_50118.
- butanoic acid [extracellular] -> butanoic acid [cytoplasm]. diffusion: butanoic acid [e]<=>[c], encoded by KLMA_20459.
- ATP [cytoplasm] + H2O [cytoplasm] + butanoic acid [cytoplasm] -> H+ [cytoplasm] + ADP [cytoplasm] + phosphate [cytoplasm] + butanoic acid [extracellular]. active diffusion: butanoic acid [c]=>[e], encoded by KLMA_70191.
- butanoic acid [extracellular] -> butanoic acid [cytoplasm]. diffusion: butanoic acid [e]<=>[c], encoded by KLMA_80367.
- ATP [cytoplasm] + H2O [cytoplasm] + butanoic acid [cytoplasm] -> H+ [cytoplasm] + ADP [cytoplasm] + phosphate [cytoplasm] + butanoic acid [extracellular]. active diffusion: butanoic acid [c]=>[e], encoded by KLMA_10710.
- butanoic acid [extracellular] -> butanoic acid [cytoplasm]. diffusion: butanoic acid [e]<=>[c], encoded by KLMA_50592.
- ATP [cytoplasm] + H2O [cytoplasm] + butanoic acid [cytoplasm] -> H+ [cytoplasm] + ADP [cytoplasm] + phosphate [cytoplasm] + butanoic acid [extracellular]. active diffusion: butanoic acid [c]=>[e], encoded by KLMA_50290.
- butanoic acid [extracellular] -> butanoic acid [cytoplasm]. diffusion: butanoic acid [e]<=>[c], encoded by KLMA_10712.
- butanoic acid [cytoplasm] -> butanoic acid [extracellular]. diffusion: butanoic acid [e]<=>[c], encoded by KLMA_20691.
- butanoic acid [extracellular] -> butanoic acid [cytoplasm]. diffusion: butanoic acid [e]<=>[c], encoded by KLMA_50274.
- butanoic acid [cytoplasm] -> butanoic acid [extracellular]. diffusion: butanoic acid [e]<=>[c], encoded by KLMA_20459.
- butanoic acid [cytoplasm] -> butanoic acid [extracellular]. diffusion: butanoic acid [e]<=>[c], encoded by KLMA_80367.
- butanoic acid [cytoplasm] -> butanoic acid [extracellular]. diffusion: butanoic acid [e]<=>[c], encoded by KLMA_50592.
- butanoic acid [cytoplasm] -> butanoic acid [extracellular]. diffusion: butanoic acid [e]<=>[c], encoded by KLMA_10712.
- butanoic acid [cytoplasm] -> butanoic acid [extracellular]. diffusion: butanoic acid [e]<=>[c], encoded by KLMA_50274.
- ATP [cytoplasm] + H2O [cytoplasm] + D-glucitol [cytoplasm] -> H+ [cytoplasm] + ADP [cytoplasm] + phosphate [cytoplasm] + D-glucitol [extracellular]. active diffusion: D-glucitol [c]=>[e], encoded by KLMA_80322.
- ATP [cytoplasm] + H2O [cytoplasm] + D-glucitol [extracellular] -> H+ [cytoplasm] + ADP [cytoplasm] + phosphate [cytoplasm] + D-glucitol [cytoplasm]. active diffusion: D-glucitol [e]=>[c], encoded by KLMA_10655.
- ATP [cytoplasm] + H2O [cytoplasm] + D-glucitol [cytoplasm] -> H+ [cytoplasm] + ADP [cytoplasm] + phosphate [cytoplasm] + D-glucitol [extracellular]. active diffusion: D-glucitol [c]=>[e], encoded by KLMA_20424.
- ATP [cytoplasm] + H2O [cytoplasm] + D-glucitol [extracellular] -> H+ [cytoplasm] + ADP [cytoplasm] + phosphate [cytoplasm] + D-glucitol [cytoplasm]. active diffusion: D-glucitol [e]=>[c], encoded by KLMA_40244.
- ATP [cytoplasm] + H2O [cytoplasm] + D-glucitol [cytoplasm] -> H+ [cytoplasm] + ADP [cytoplasm] + phosphate [cytoplasm] + D-glucitol [extracellular]. active diffusion: D-glucitol [c]=>[e], encoded by KLMA_10811.
- ATP [cytoplasm] + H2O [cytoplasm] + D-glucitol [extracellular] -> H+ [cytoplasm] + ADP [cytoplasm] + phosphate [cytoplasm] + D-glucitol [cytoplasm]. active diffusion: D-glucitol [e]=>[c], encoded by KLMA_40245.
- ATP [cytoplasm] + H2O [cytoplasm] + D-glucitol [cytoplasm] -> H+ [cytoplasm] + ADP [cytoplasm] + phosphate [cytoplasm] + D-glucitol [extracellular]. active diffusion: D-glucitol [c]=>[e], encoded by KLMA_20093.
- ATP [cytoplasm] + H2O [cytoplasm] + D-glucitol [extracellular] -> H+ [cytoplasm] + ADP [cytoplasm] + phosphate [cytoplasm] + D-glucitol [cytoplasm]. active diffusion: D-glucitol [e]=>[c], encoded by KLMA_10653.
- ATP [cytoplasm] + H2O [cytoplasm] + D-glucitol [cytoplasm] -> H+ [cytoplasm] + ADP [cytoplasm] + phosphate [cytoplasm] + D-glucitol [extracellular]. active diffusion: D-glucitol [c]=>[e], encoded by KLMA_50087.
- H+ [extracellular] + D-glucitol [extracellular] -> H+ [cytoplasm] + D-glucitol [cytoplasm]. symport: D-glucitol, H+ [e]<=>[c], encoded by KLMA_50362.
- ATP [cytoplasm] + H2O [cytoplasm] + D-glucitol [cytoplasm] -> H+ [cytoplasm] + ADP [cytoplasm] + phosphate [cytoplasm] + D-glucitol [extracellular]. active diffusion: D-glucitol [c]=>[e], encoded by KLMA_10353.
- H+ [extracellular] + D-glucitol [extracellular] -> H+ [cytoplasm] + D-glucitol [cytoplasm]. symport: D-glucitol, H+ [e]<=>[c], encoded by KLMA_20402.
- ATP [cytoplasm] + H2O [cytoplasm] + D-glucitol [cytoplasm] -> H+ [cytoplasm] + ADP [cytoplasm] + phosphate [cytoplasm] + D-glucitol [extracellular]. active diffusion: D-glucitol [c]=>[e], encoded by KLMA_60294.
- H+ [extracellular] + D-glucitol [extracellular] -> H+ [cytoplasm] + D-glucitol [cytoplasm]. symport: D-glucitol, H+ [e]<=>[c], encoded by KLMA_20580.
- ATP [cytoplasm] + H2O [cytoplasm] + D-glucitol [cytoplasm] -> H+ [cytoplasm] + ADP [cytoplasm] + phosphate [cytoplasm] + D-glucitol [extracellular]. active diffusion: D-glucitol [c]=>[e], encoded by KLMA_50195.
- H+ [extracellular] + D-glucitol [extracellular] -> H+ [cytoplasm] + D-glucitol [cytoplasm]. symport: D-glucitol, H+ [e]<=>[c], encoded by KLMA_70050.
- ATP [cytoplasm] + H2O [cytoplasm] + D-glucitol [cytoplasm] -> H+ [cytoplasm] + ADP [cytoplasm] + phosphate [cytoplasm] + D-glucitol [extracellular]. active diffusion: D-glucitol [c]=>[e], encoded by KLMA_20731.
- H+ [extracellular] + D-glucitol [extracellular] -> H+ [cytoplasm] + D-glucitol [cytoplasm]. symport: D-glucitol, H+ [e]<=>[c], encoded by KLMA_20830.
- ATP [cytoplasm] + H2O [cytoplasm] + D-glucitol [cytoplasm] -> H+ [cytoplasm] + ADP [cytoplasm] + phosphate [cytoplasm] + D-glucitol [extracellular]. active diffusion: D-glucitol [c]=>[e], encoded by KLMA_70202.
- H+ [extracellular] + D-glucitol [extracellular] -> H+ [cytoplasm] + D-glucitol [cytoplasm]. symport: D-glucitol, H+ [e]<=>[c], encoded by KLMA_30010.
- ATP [cytoplasm] + H2O [cytoplasm] + D-glucitol [cytoplasm] -> H+ [cytoplasm] + ADP [cytoplasm] + phosphate [cytoplasm] + D-glucitol [extracellular]. active diffusion: D-glucitol [c]=>[e], encoded by KLMA_40309.
- H+ [extracellular] + D-glucitol [extracellular] -> H+ [cytoplasm] + D-glucitol [cytoplasm]. symport: D-glucitol, H+ [e]<=>[c], encoded by KLMA_30728.
- ATP [cytoplasm] + H2O [cytoplasm] + D-glucitol [cytoplasm] -> H+ [cytoplasm] + ADP [cytoplasm] + phosphate [cytoplasm] + D-glucitol [extracellular]. active diffusion: D-glucitol [c]=>[e], encoded by KLMA_30456.
- H+ [extracellular] + D-glucitol [extracellular] -> H+ [cytoplasm] + D-glucitol [cytoplasm]. symport: D-glucitol, H+ [e]<=>[c], encoded by KLMA_80005.
- ATP [cytoplasm] + H2O [cytoplasm] + D-glucitol [cytoplasm] -> H+ [cytoplasm] + ADP [cytoplasm] + phosphate [cytoplasm] + D-glucitol [extracellular]. active diffusion: D-glucitol [c]=>[e], encoded by KLMA_40459.
- H+ [extracellular] + D-glucitol [extracellular] -> H+ [cytoplasm] + D-glucitol [cytoplasm]. symport: D-glucitol, H+ [e]<=>[c], encoded by KLMA_20638.
- ATP [cytoplasm] + H2O [cytoplasm] + D-glucitol [cytoplasm] -> H+ [cytoplasm] + ADP [cytoplasm] + phosphate [cytoplasm] + D-glucitol [extracellular]. active diffusion: D-glucitol [c]=>[e], encoded by KLMA_40511.
- H+ [extracellular] + D-glucitol [extracellular] -> H+ [cytoplasm] + D-glucitol [cytoplasm]. symport: D-glucitol, H+ [e]<=>[c], encoded by KLMA_50363.
- ATP [cytoplasm] + H2O [cytoplasm] + D-glucitol [cytoplasm] -> H+ [cytoplasm] + ADP [cytoplasm] + phosphate [cytoplasm] + D-glucitol [extracellular]. active diffusion: D-glucitol [c]=>[e], encoded by KLMA_60198.
- H+ [extracellular] + D-glucitol [extracellular] -> H+ [cytoplasm] + D-glucitol [cytoplasm]. symport: D-glucitol, H+ [e]<=>[c], encoded by KLMA_10545.
- ATP [cytoplasm] + H2O [cytoplasm] + D-glucitol [cytoplasm] -> H+ [cytoplasm] + ADP [cytoplasm] + phosphate [cytoplasm] + D-glucitol [extracellular]. active diffusion: D-glucitol [c]=>[e], encoded by KLMA_70295.

Subsystem: Transport